One subsystem of AGORA2 Escherichia coli 2866350, a genome-scale metabolic model of Escherichia coli 2866350, version 2.01: 17 reactions and 23 genes.

reaction | equation | compartment | EC | gene rule | PMID
galactose-6-phosphate isomerase | 6-Phospho-D-galactose ⇌ D-Tagatose 6-phosphate | cytosol | 5.3.1.26 | WP_000151734.1 or EC2866350_RS01715 | -
Galactitol-1-phosphate dehydrogenase | Galactitol 1-phosphate + NAD+ ⇌ H+ + NADH + D-Tagatose 6-phosphate | cytosol | 1.1.1.251 | (WP_000844201.1 or EC2866350_RS13080) or (WP_000844201.1 or EC2866350_RS13080) | -
galactonate dehydratase | D-Galactonate → 2-Dehydro-3-deoxy-D-galactonate + H2O | cytosol | 4.2.1.6 | EC2866350_RS21775 or EC2866350_RS21775 | -
2-dehydro-3-deoxygalactonokinase | 2-Dehydro-3-deoxy-D-galactonate + ATP → 2-Dehydro-3-deoxy-D-galactonate 6-phosphate + ADP + H+ | cytosol | 2.7.1.58 | EC2866350_RS21785 | -
2-dehydro-3-deoxy-6-phosphogalactonate aldolase | 2-Dehydro-3-deoxy-D-galactonate 6-phosphate ⇌ Glyceraldehyde 3-phosphate + Pyruvate | cytosol | 4.1.2.21 | EC2866350_RS21780 or (WP_071524591.1 or EC2866350_RS18660) | -
Tagatose-bisphosphate aldolase | D-Tagatose 1,6-biphosphate ⇌ Dihydroxyacetone phosphate + Glyceraldehyde 3-phosphate | cytosol | 4.1.2.40 | EC2866350_RS19065 | -
galactitol-1-phosphate:NAD+ oxidoreductase | Galactitol 1-phosphate + NAD+ ⇌ L-Tagatose 6-phosphate + NADH | cytosol | - | WP_000844201.1 or EC2866350_RS13080 | -
3-Ketolactose galactohydrolase | 3-Ketolactose + H2O ⇌ 3-Keto-beta-D-galactose + beta D-glucose | cytosol | - | EC2866350_RS03205 | -
b-galactosidase | H2O + Lactose → D-Galactose + D-glucose | cytosol | 3.2.1.23 | EC2866350_RS03205 or EC2866350_RS03205 | -
D-Galactose:NAD+ 1-oxidoreductase | D-Galactose + H+ + NADH ⇌ galactitol + NAD+ | cytosol | - | WP_001058807.1 | -
D-Galactose:NADP+ 1-Oxidoreductase | D-Galactose + H+ + NADPH ⇌ galactitol + NADP+ | cytosol | 1.1.1.21 | WP_001058807.1 | -
Galactokinase | ATP + D-Galactose → ADP + D-galactopyranose 1-phosphate + H+ | cytosol | 2.7.1.6 | WP_000053415.1 or EC2866350_RS05300 | -
Galactose-1-Phosphate Uridylyltransferase | D-galactopyranose 1-phosphate + H+ + UTP ⇌ Diphosphate + UDP-D-galactose(2-) | cytosol | 2.7.7.10, 2.7.7.64 | WP_000191531.1 or EC2866350_RS05305 | -
UDPglucose 4-Epimerase | UDPglucose ⇌ UDP-D-galactose(2-) | cytosol | 5.1.3.2 | EC2866350_RS05310 or WP_001265443.1 | -
UDPglucose-Hexose-1-Phosphate Uridylyltransferase | D-galactopyranose 1-phosphate + UDPglucose ⇌ D-Glucose 1-phosphate + UDP-D-galactose(2-) | cytosol | 2.7.7.12 | - | -
UTP-Glucose-1-Phosphate Uridylyltransferase | D-Glucose 1-phosphate + H+ + UTP ⇌ Diphosphate + UDPglucose | cytosol | 2.7.7.9 | EC2866350_RS08410 or WP_000183073.1 or WP_000718995.1 or EC2866350_RS12830 | -
1,4-Lactone hydroxyacylhydrolase | 1,4-Lactone + H2O ⇌ 4-Hydroxyacid + H+ | cytosol | - | WP_000635545.1 | -

Genes: EC2866350_RS21785, EC2866350_RS21780, WP_071524591.1, EC2866350_RS18660, WP_001058807.1, WP_000151734.1, EC2866350_RS01715, EC2866350_RS21775, WP_000053415.1, EC2866350_RS05300, WP_000191531.1, EC2866350_RS05305, EC2866350_RS08410, WP_000183073.1, WP_000718995.1, EC2866350_RS12830, WP_000844201.1, EC2866350_RS13080, EC2866350_RS03205, WP_000635545.1, EC2866350_RS19065, EC2866350_RS05310, WP_001265443.1

Subsystem: Galactose metabolism